output_orthofinder_from_CFT073 (PaulineGHG/aucomana): GDP-mannose biosynthesis
Organism: an organism or community that the file does not name
4 reactions and 4 genes.

1. Mannose-1-phosphate guanylyltransferase
   H+ + GTP + α-D-mannose 1-phosphate => GDP-α-D-mannose + diphosphate  (cytosol)
   Genes: UTI89_C2323

2. Glucose-6-phosphate isomerase
   D-glucopyranose 6-phosphate <=> β-D-fructofuranose 6-phosphate  (cytosol)
   Genes: UTI89_C4593

3. Mannose-6-phosphate isomerase
   D-mannopyranose 6-phosphate <=> β-D-fructofuranose 6-phosphate  (cytosol)
   Genes: UTI89_C1801

4. Phosphomannomutase
   α-D-mannose 1-phosphate <=> D-mannopyranose 6-phosphate  (cytosol)
   Genes: UTI89_C2321